Methanothermobacter_A_sp_ (MetabioinfomicsLab/Sanguineti_2025_code): icosapentaenoate biosynthesis III (8-desaturase, mammals)
Organism: an organism or community that the file does not name
33 reactions and 1 gene.

1. Butanoate:CoA ligase (AMP-forming), EC 6.2.1.3
   ATP + CoA + Butyrate -> H+ + PPi + AMP + Butyryl-CoA  (cytosol)
   Genes: mca_mca_bin_63425_contig_83482_916_2565

2. Palmitate:CoA ligase (AMP-forming), EC 6.2.1.3
   ATP + CoA + Palmitate -> H+ + PPi + AMP + Palmitoyl-CoA  (cytosol)
   Genes: mca_mca_bin_63425_contig_83482_916_2565

3. FACOAL140(ISO), EC 6.2.1.3
   ATP + CoA + fa1 -> PPi + AMP + fa1coa  (cytosol)
   Genes: mca_mca_bin_63425_contig_83482_916_2565

4. FACOAL150(anteiso), EC 6.2.1.3
   ATP + CoA + fa4 -> PPi + AMP + fa4coa  (cytosol)
   Genes: mca_mca_bin_63425_contig_83482_916_2565

5. FACOAL150(ISO), EC 6.2.1.3
   ATP + CoA + fa3 -> PPi + AMP + fa3coa  (cytosol)
   Genes: mca_mca_bin_63425_contig_83482_916_2565

6. FACOAL160(ISO), EC 6.2.1.3
   ATP + CoA + fa6 -> PPi + AMP + fa6coa  (cytosol)
   Genes: mca_mca_bin_63425_contig_83482_916_2565

7. FACOAL170(anteiso), EC 6.2.1.3
   ATP + CoA + fa12 -> PPi + AMP + fa12coa  (cytosol)
   Genes: mca_mca_bin_63425_contig_83482_916_2565

8. FACOAL170(ISO), EC 6.2.1.3
   ATP + CoA + fa11 -> PPi + AMP + fa11coa  (cytosol)
   Genes: mca_mca_bin_63425_contig_83482_916_2565

9. acyl-coenzyme A ligase, EC 6.2.1.3
   ATP + CoA + Myristic acid -> H+ + PPi + AMP + Myristoyl-CoA  (cytosol)
   Genes: mca_mca_bin_63425_contig_83482_916_2565

10. fatty-acid-CoA ligase (decanoate transport via vectoral Co-A coupling), EC 6.2.1.3
   ATP [cytosol] + CoA [cytosol] + H+ [extracellular space] + Decanoate [extracellular space] -> 2 H+ [cytosol] + PPi [cytosol] + AMP [cytosol] + Decanoyl-CoA [cytosol]
   Genes: mca_mca_bin_63425_contig_83482_916_2565

11. fatty-acid-CoA ligase (dodecanoate transport via vectoral Co-A coupling), EC 6.2.1.3
   ATP [cytosol] + CoA [cytosol] + H+ [extracellular space] + ddca [extracellular space] -> 2 H+ [cytosol] + PPi [cytosol] + AMP [cytosol] + Lauroyl-CoA [cytosol]
   Genes: mca_mca_bin_63425_contig_83482_916_2565

12. fatty-acid-CoA ligase (tetradecanoate transport via vectoral Co-A coupling), EC 6.2.1.3
   ATP [cytosol] + CoA [cytosol] + H+ [extracellular space] + Myristic acid [extracellular space] -> 2 H+ [cytosol] + PPi [cytosol] + AMP [cytosol] + Myristoyl-CoA [cytosol]
   Genes: mca_mca_bin_63425_contig_83482_916_2565

13. fatty-acid-CoA ligase (tetradecenoate transport via vectoral Co-A coupling), EC 6.2.1.3
   ATP [cytosol] + CoA [cytosol] + H+ [extracellular space] + tetradecenoate [extracellular space] -> H+ [cytosol] + PPi [cytosol] + AMP [cytosol] + Tetradecenoyl-CoA [cytosol]
   Genes: mca_mca_bin_63425_contig_83482_916_2565

14. fatty-acid-CoA ligase (hexadecanoate transport via vectoral Co-A coupling), EC 6.2.1.3
   ATP [cytosol] + CoA [cytosol] + H+ [extracellular space] + Palmitate [extracellular space] -> 2 H+ [cytosol] + PPi [cytosol] + AMP [cytosol] + Palmitoyl-CoA [cytosol]
   Genes: mca_mca_bin_63425_contig_83482_916_2565

15. fatty-acid-CoA ligase (hexadecenoate transport via vectoral Co-A coupling), EC 6.2.1.3
   ATP [cytosol] + CoA [cytosol] + H+ [extracellular space] + hexadecenoate [extracellular space] -> H+ [cytosol] + PPi [cytosol] + AMP [cytosol] + Hexadecenoyl-CoA [cytosol]
   Genes: mca_mca_bin_63425_contig_83482_916_2565

16. fatty-acid-CoA ligase (octadecanoate transport via vectoral Co-A coupling), EC 6.2.1.3
   ATP [cytosol] + CoA [cytosol] + H+ [extracellular space] + ocdca [extracellular space] -> 2 H+ [cytosol] + PPi [cytosol] + AMP [cytosol] + strcoa [cytosol]
   Genes: mca_mca_bin_63425_contig_83482_916_2565

17. fatty-acid-CoA ligase (octadecenoate transport via vectoral Co-A coupling), EC 6.2.1.3
   ATP [cytosol] + CoA [cytosol] + H+ [extracellular space] + octadecenoate [extracellular space] -> H+ [cytosol] + PPi [cytosol] + AMP [cytosol] + Octadecenoyl-CoA [cytosol]
   Genes: mca_mca_bin_63425_contig_83482_916_2565

18. fatty-acid-CoA ligase (hexanoate transport via vectoral Co-A coupling), EC 6.2.1.3
   ATP [cytosol] + CoA [cytosol] + H+ [extracellular space] + Hexanoate [extracellular space] -> 2 H+ [cytosol] + PPi [cytosol] + AMP [cytosol] + Hexanoyl-CoA [cytosol]
   Genes: mca_mca_bin_63425_contig_83482_916_2565

19. fatty-acid-CoA ligase (octanoate transport via vectoral Co-A coupling), EC 6.2.1.3
   ATP [cytosol] + CoA [cytosol] + H+ [extracellular space] + octanoate [extracellular space] -> 2 H+ [cytosol] + PPi [cytosol] + AMP [cytosol] + Octanoyl-CoA [cytosol]
   Genes: mca_mca_bin_63425_contig_83482_916_2565

20. octanoyl-CoA ligase, EC 6.2.1.3
   ATP + CoA + octanoate -> H+ + PPi + AMP + Octanoyl-CoA  (cytosol)
   Genes: mca_mca_bin_63425_contig_83482_916_2565

21. fatty-acid--CoA ligase (octadecynoate), EC 6.2.1.3
   ATP + CoA + octadecynoate -> PPi + AMP + Octadecynoyl-CoA  (cytosol)
   Genes: mca_mca_bin_63425_contig_83482_916_2565

22. acyl-coenzyme A ligase, EC 6.2.1.3
   ATP + CoA + ocdca -> H+ + PPi + AMP + strcoa  (cytosol)
   Genes: mca_mca_bin_63425_contig_83482_916_2565

23. acyl-coenzyme A ligase, EC 6.2.1.3
   ATP + CoA + ddca -> H+ + PPi + AMP + Lauroyl-CoA  (cytosol)
   Genes: mca_mca_bin_63425_contig_83482_916_2565

24. fatty-acid--CoA ligase (decanoate), peroxisomal, EC 6.2.1.3
   ATP + CoA + Decanoate -> H+ + PPi + AMP + Decanoyl-CoA  (cytosol)
   Genes: mca_mca_bin_63425_contig_83482_916_2565

25. fatty-acid--CoA ligase (Iso-C16:1), EC 6.2.1.3
   ATP + CoA + Fatty acid (Iso-C16:1) <-> H+ + PPi + AMP + Iso-C16:1 CoA  (cytosol)
   Genes: mca_mca_bin_63425_contig_83482_916_2565

26. fatty-acid--CoA ligase (anteiso-C17:1), EC 6.2.1.3
   ATP + CoA + Fatty acid (Anteiso-C17:1) <-> H+ + PPi + AMP + Anteiso-C17:1 CoA  (cytosol)
   Genes: mca_mca_bin_63425_contig_83482_916_2565

27. fatty-acid--CoA ligase (Iso-C17:1), EC 6.2.1.3
   ATP + CoA + Fatty acid (Iso-C17:1) <-> H+ + PPi + AMP + Iso-C17:1 CoA  (cytosol)
   Genes: mca_mca_bin_63425_contig_83482_916_2565

28. fatty-acid--CoA ligase (Iso-C14:0), EC 6.2.1.3
   ATP + CoA + fa1 -> PPi + AMP + Iso-C14:0 CoA  (cytosol)
   Genes: mca_mca_bin_63425_contig_83482_916_2565

29. fatty-acid--CoA ligase (anteiso-C15:0), EC 6.2.1.3
   ATP + CoA + fa4 -> PPi + AMP + Anteiso-C15:0 CoA  (cytosol)
   Genes: mca_mca_bin_63425_contig_83482_916_2565

30. fatty-acid--CoA ligase (Iso-C15:0), EC 6.2.1.3
   ATP + CoA + fa3 -> PPi + AMP + Iso-C15:0 CoA  (cytosol)
   Genes: mca_mca_bin_63425_contig_83482_916_2565

31. fatty-acid--CoA ligase (Iso-C16:0), EC 6.2.1.3
   ATP + CoA + fa6 -> PPi + AMP + Iso-C16:0 CoA  (cytosol)
   Genes: mca_mca_bin_63425_contig_83482_916_2565

32. fatty-acid--CoA ligase (Iso-C17:0), EC 6.2.1.3
   ATP + CoA + fa11 -> PPi + AMP + Iso-C17:0 CoA  (cytosol)
   Genes: mca_mca_bin_63425_contig_83482_916_2565

33. acyl coa transferase (c18:1(c9)), EC 6.2.1.3
   ATP + CoA + Oleate -> H+ + PPi + AMP + cis-octadec-9-enoyl-coa  (cytosol)
   Genes: mca_mca_bin_63425_contig_83482_916_2565